Cofactor and Prosthetic Group Biosynthesis in Corynebacterium doosanense CAU 212 = DSM 45436
Subsystem of KBase model GCF_000767055.1, a genome-scale metabolic model of Corynebacterium doosanense CAU 212 = DSM 45436. It holds 5 reactions and 4 genes.
The model file names no subsystems; reactions are grouped by the subsystem or pathway that their identifiers have in BiGG, VMH, KEGG or MetaCyc, so a group may be only a fragment of its pathway.

- S-Adenosyl-L-methionine + S + Dethiobiotin → L-Methionine + H+ + BIOT + 5'-Deoxyadenosine in the cytosol. Biotin synthase (EC 2.8.1.6), encoded by CDOO_RS00415.
- NADH + H+ + 2-C-methyl-D-erythritol2-4-cyclodiphosphate → H2O + NAD + 1-Hydroxy-2-methyl-2-butenyl 4-diphosphate in the cytosol. 2C-methyl-D-erythritol 2,4 cyclodiphosphate dehydratase, encoded by CDOO_RS08635.
- ATP + L-Tyrosine + L-Cysteine + 1-deoxy-D-xylulose5-phosphate → H2O + CO2 + PPi + AMP + L-Alanine + 2 H+ + 4-Methyl-5--2-phosphoethyl-thiazole + 4-Hydroxy-benzylalcohol in the cytosol. thiazole phosphate synthesis, encoded by CDOO_RS01135 and CDOO_RS05915.
- S-Adenosyl-L-methionine + 2-Demethylmenaquinone 8 → S-Adenosyl-homocysteine + H+ + Menaquinone 8 in the cytosol. S-adenosylmethione:2-demethylmenaquinone methyltransferase, no gene assigned.
- H2O + NAD + AIR → NADH + 2 Formate + 4 H+ + 4-Amino-5-phosphomethyl-2-methylpyrimidine in the cytosol. 4-amino-2-methyl-5-phosphomethylpyrimidine synthetase, no gene assigned.